A KEGG organism pathway
Organism: Spirosoma sp. KCTC 42546 (Prokaryotes > Bacteria > Bacteroidota > Spirosoma)
Genes are placed on KEGG's reference pathway by orthology. The organism may not use every step.
Only part of this genome's gene assignments is listed here. (part 2 of 8)

Reaction sequence 7
9) Protoporphyrinogen IX <=> Protoporphyrin. Protoporphyrinogen IX + 3 Oxygen <=> Protoporphyrin + 3 Hydrogen peroxide (R03222, EC 1.3.3.4). Catalysed by protoporphyrinogen/coproporphyrinogen III oxidase: hemG (EXU85_32300).
10) Protoporphyrin <=> Heme. Protoporphyrin + Fe2+ <=> Heme + 2 H+ (R00310, EC 4.98.1.1). Catalysed by protoporphyrin/coproporphyrin ferrochelatase: EXU85_09155.

Reaction sequence 8
1) 5-Phospho-alpha-D-ribose 1-diphosphate <=> 1-(5-Phospho-D-ribosyl)-ATP. 1-(5-Phospho-D-ribosyl)-ATP + Diphosphate <=> ATP + 5-Phospho-alpha-D-ribose 1-diphosphate (R01071, EC 2.4.2.17). Catalysed by ATP phosphoribosyltransferase: EXU85_17695.
2) 1-(5-Phospho-D-ribosyl)-ATP <=> Phosphoribosyl-AMP. 1-(5-Phospho-D-ribosyl)-ATP + H2O <=> Phosphoribosyl-AMP + Diphosphate (R04035, EC 3.6.1.31). Catalysed by phosphoribosyl-AMP cyclohydrolase / phosphoribosyl-ATP pyrophosphohydrolase: EXU85_34965.
3) Phosphoribosyl-AMP <=> 5-(5-Phospho-D-ribosylaminoformimino)-1-(5-phosphoribosyl)-imidazole-4-carboxamide. Phosphoribosyl-AMP + H2O <=> 5-(5-Phospho-D-ribosylaminoformimino)-1-(5-phosphoribosyl)-imidazole-4-carboxamide (R04037, EC 3.5.4.19). Catalysed by phosphoribosyl-AMP cyclohydrolase / phosphoribosyl-ATP pyrophosphohydrolase: EXU85_34965.
4) 5-(5-Phospho-D-ribosylaminoformimino)-1-(5-phosphoribosyl)-imidazole-4-carboxamide <=> N-(5'-Phospho-D-1'-ribulosylformimino)-5-amino-1-(5''-phospho-D-ribosyl)-4-imidazolecarboxamide (R04640, EC 5.3.1.16). Catalysed by phosphoribosylformimino-5-aminoimidazole carboxamide ribotide isomerase: hisA (EXU85_34645).
5) N-(5'-Phospho-D-1'-ribulosylformimino)-5-amino-1-(5''-phospho-D-ribosyl)-4-imidazolecarboxamide <=> D-erythro-1-(Imidazol-4-yl)glycerol 3-phosphate. N-(5'-Phospho-D-1'-ribulosylformimino)-5-amino-1-(5''-phospho-D-ribosyl)-4-imidazolecarboxamide + L-Glutamine <=> D-erythro-1-(Imidazol-4-yl)glycerol 3-phosphate + 1-(5'-Phosphoribosyl)-5-amino-4-imidazolecarboxamide + L-Glutamate (R04558, EC 4.3.2.10). Catalysed by imidazole glycerol-phosphate synthase subunit HisF: hisF (EXU85_34635); imidazole glycerol-phosphate synthase subunit HisH: hisH (EXU85_34650).
6) D-erythro-1-(Imidazol-4-yl)glycerol 3-phosphate <=> 3-(Imidazol-4-yl)-2-oxopropyl phosphate. D-erythro-1-(Imidazol-4-yl)glycerol 3-phosphate <=> 3-(Imidazol-4-yl)-2-oxopropyl phosphate + H2O (R03457, EC 4.2.1.19). Catalysed by imidazoleglycerol-phosphate dehydratase / histidinol-phosphatase: hisB (EXU85_27680).
7) 3-(Imidazol-4-yl)-2-oxopropyl phosphate <=> L-Histidinol phosphate. L-Histidinol phosphate + 2-Oxoglutarate <=> 3-(Imidazol-4-yl)-2-oxopropyl phosphate + L-Glutamate (R03243, EC 2.6.1.9). Catalysed by histidinol-phosphate aminotransferase: hisC (EXU85_17650), EXU85_26950, EXU85_32180.
8) L-Histidinol phosphate <=> L-Histidinol. L-Histidinol phosphate + H2O <=> L-Histidinol + Orthophosphate (R03013, EC 3.1.3.15). Catalysed by imidazoleglycerol-phosphate dehydratase / histidinol-phosphatase: hisB.
9) L-Histidinol <=> L-Histidinal. L-Histidinol + NAD+ <=> L-Histidinal + NADH + H+ (R03012, EC 1.1.1.23). Catalysed by histidinol dehydrogenase: hisD (EXU85_17690).
10) L-Histidinal <=> L-Histidine. L-Histidinal + H2O + NAD+ <=> L-Histidine + NADH + H+ (R01163, EC 1.1.1.23). Catalysed by histidinol dehydrogenase: hisD.

Reaction sequence 9
1) alpha-D-Glucose <=> alpha-D-Glucose 6-phosphate. ATP + alpha-D-Glucose <=> ADP + alpha-D-Glucose 6-phosphate (R01786, EC 2.7.1.2). Catalysed by glucokinase: EXU85_00125, EXU85_08220, EXU85_13850, EXU85_21310.
2) alpha-D-Glucose 6-phosphate <=> D-Fructose 6-phosphate. Reaction R13199 (EXU85_23860), as in step 9 of reaction sequence 4.
3) D-Fructose 6-phosphate <=> D-Fructose 1,6-bisphosphate. ATP + D-Fructose 6-phosphate <=> ADP + D-Fructose 1,6-bisphosphate (R00756, EC 2.7.1.11). Catalysed by 6-phosphofructokinase 1: pfkA (EXU85_25895).
4) D-Fructose 1,6-bisphosphate <=> Glycerone phosphate + D-Glyceraldehyde 3-phosphate (R01068, EC 4.1.2.13). Catalysed by fructose-bisphosphate aldolase, class II: fbaA (EXU85_28355).
5) Glycerone phosphate <=> D-Glyceraldehyde 3-phosphate. D-Glyceraldehyde 3-phosphate <=> Glycerone phosphate (R01015, EC 5.3.1.1). Catalysed by triosephosphate isomerase (TIM): EXU85_34230.
6) D-Glyceraldehyde 3-phosphate <=> 3-Phospho-D-glyceroyl phosphate. D-Glyceraldehyde 3-phosphate + Orthophosphate + NAD+ <=> 3-Phospho-D-glyceroyl phosphate + NADH + H+ (R01061, EC 1.2.1.12). Catalysed by glyceraldehyde 3-phosphate dehydrogenase (phosphorylating): gap (EXU85_16910), EXU85_26140.
7) 3-Phospho-D-glyceroyl phosphate <=> 3-Phospho-D-glycerate. ATP + 3-Phospho-D-glycerate <=> ADP + 3-Phospho-D-glyceroyl phosphate (R01512, EC 2.7.2.3). Catalysed by phosphoglycerate kinase: EXU85_23120.
8) 3-Phospho-D-glycerate <=> 2-Phospho-D-glycerate. 2-Phospho-D-glycerate <=> 3-Phospho-D-glycerate (R01518, EC 5.4.2.11, 5.4.2.12). Catalysed by 2,3-bisphosphoglycerate-dependent phosphoglycerate mutase: EXU85_08515; 2,3-bisphosphoglycerate-independent phosphoglycerate mutase: EXU85_33390.
9) 2-Phospho-D-glycerate <=> Phosphoenolpyruvate. 2-Phospho-D-glycerate <=> Phosphoenolpyruvate + H2O (R00658, EC 4.2.1.11). Catalysed by enolase 1/2/3: EXU85_33405.
10) Phosphoenolpyruvate <=> Pyruvate. ATP + Pyruvate <=> ADP + Phosphoenolpyruvate (R00200, EC 2.7.1.40). Catalysed by pyruvate kinase: pyk (EXU85_29875).

Reaction sequence 10
1) L-Aspartate <=> 4-Phospho-L-aspartate. ATP + L-Aspartate <=> ADP + 4-Phospho-L-aspartate (R00480, EC 2.7.2.4). Catalysed by aspartate kinase: EXU85_00440, EXU85_34350; bifunctional aspartokinase / homoserine dehydrogenase 1: thrA (EXU85_28865).
2) 4-Phospho-L-aspartate <=> L-Aspartate 4-semialdehyde. L-Aspartate 4-semialdehyde + Orthophosphate + NADP+ <=> 4-Phospho-L-aspartate + NADPH + H+ (R02291, EC 1.2.1.11). Catalysed by aspartate-semialdehyde dehydrogenase: EXU85_01140.
3) L-Aspartate 4-semialdehyde <=> (2S,4S)-4-Hydroxy-2,3,4,5-tetrahydrodipicolinate. L-Aspartate 4-semialdehyde + Pyruvate <=> (2S,4S)-4-Hydroxy-2,3,4,5-tetrahydrodipicolinate + H2O (R10147, EC 4.3.3.7). Catalysed by 4-hydroxy-tetrahydrodipicolinate synthase: EXU85_02735, EXU85_13950, EXU85_19310.
4) (2S,4S)-4-Hydroxy-2,3,4,5-tetrahydrodipicolinate <=> 2,3,4,5-Tetrahydrodipicolinate. 2,3,4,5-Tetrahydrodipicolinate + NAD+ + H2O <=> (2S,4S)-4-Hydroxy-2,3,4,5-tetrahydrodipicolinate + NADH + H+ (R04198, EC 1.17.1.8). Catalysed by 4-hydroxy-tetrahydrodipicolinate reductase: dapB (EXU85_28420). Alternatively: 2,3,4,5-Tetrahydrodipicolinate + NADP+ + H2O <=> (2S,4S)-4-Hydroxy-2,3,4,5-tetrahydrodipicolinate + NADPH + H+ (R04199, EC 1.17.1.8). Catalysed by 4-hydroxy-tetrahydrodipicolinate reductase: dapB.
5) 2,3,4,5-Tetrahydrodipicolinate <=> LL-2,6-Diaminoheptanedioate. LL-2,6-Diaminoheptanedioate + 2-Oxoglutarate <=> 2,3,4,5-Tetrahydrodipicolinate + L-Glutamate + H2O (R07613, EC 2.6.1.83). Catalysed by LL-diaminopimelate aminotransferase: EXU85_33165.
6) LL-2,6-Diaminoheptanedioate <=> meso-2,6-Diaminoheptanedioate (R02735, EC 5.1.1.7). Catalysed by diaminopimelate epimerase: EXU85_12155.
7) meso-2,6-Diaminoheptanedioate <=> L-Lysine. meso-2,6-Diaminoheptanedioate <=> L-Lysine + CO2 (R00451, EC 4.1.1.20). Catalysed by diaminopimelate decarboxylase: lysA (EXU85_28515).

Reaction sequence 11
1) ADP <=> dADP. dADP + Thioredoxin disulfide + H2O <=> Thioredoxin + ADP (R02017, EC 1.17.4.1). Catalysed by ribonucleoside-diphosphate reductase alpha chain: EXU85_25685; ribonucleoside-diphosphate reductase beta chain: EXU85_33475.
2) dADP <=> dATP. ATP + dADP <=> ADP + dATP (R01137, EC 2.7.4.6). Catalysed by nucleoside-diphosphate kinase: EXU85_31950.
3) New starting compound: GDP <=> dGDP. dGDP + Thioredoxin disulfide + H2O <=> GDP + Thioredoxin (R02019, EC 1.17.4.1). Catalysed by ribonucleoside-diphosphate reductase alpha chain: EXU85_25685; ribonucleoside-diphosphate reductase beta chain: EXU85_33475.
4) dGDP <=> dGTP. ATP + dGDP <=> ADP + dGTP (R01857, EC 2.7.4.6). Catalysed by nucleoside-diphosphate kinase: EXU85_31950.
5) New starting compound: CDP <=> dCDP. dCDP + Thioredoxin disulfide + H2O <=> Thioredoxin + CDP (R02024, EC 1.17.4.1). Catalysed by ribonucleoside-diphosphate reductase alpha chain: EXU85_25685; ribonucleoside-diphosphate reductase beta chain: EXU85_33475.
6) dCDP <=> dCTP. ATP + dCDP <=> ADP + dCTP (R02326, EC 2.7.4.6). Catalysed by nucleoside-diphosphate kinase: EXU85_31950.
7) New starting compound: UDP <=> dUDP. dUDP + Thioredoxin disulfide + H2O <=> Thioredoxin + UDP (R02018, EC 1.17.4.1). Catalysed by ribonucleoside-diphosphate reductase alpha chain: EXU85_25685; ribonucleoside-diphosphate reductase beta chain: EXU85_33475.
8) dUDP <=> dUTP. ATP + dUDP <=> ADP + dUTP (R02331, EC 2.7.4.6). Catalysed by nucleoside-diphosphate kinase: EXU85_31950.

Reaction sequence 12
1) Oxaloacetate + Acetyl-CoA <=> Citrate. Citrate + CoA <=> Acetyl-CoA + H2O + Oxaloacetate (R00351, EC 2.3.3.1). Catalysed by citrate synthase: EXU85_33425.
2) Citrate <=> Isocitrate. Citrate <=> cis-Aconitate + H2O (R01325, EC 4.2.1.3). Catalysed by aconitate hydratase: EXU85_15985. Then: Isocitrate <=> cis-Aconitate + H2O (R01900, EC 4.2.1.3). Catalysed by aconitate hydratase: EXU85_15985. Alternatively: Citrate <=> Isocitrate (R01324, EC 4.2.1.3). Catalysed by aconitate hydratase: EXU85_15985.
3) Isocitrate <=> 2-Oxoglutarate. Isocitrate + NADP+ <=> Oxalosuccinate + NADPH + H+ (R01899, EC 1.1.1.42). Catalysed by isocitrate dehydrogenase: EXU85_31980. Then: Oxalosuccinate <=> 2-Oxoglutarate + CO2 (R00268, EC 1.1.1.42). Catalysed by isocitrate dehydrogenase: EXU85_31980. Alternatively: Isocitrate + NADP+ <=> 2-Oxoglutarate + CO2 + NADPH + H+ (R00267, EC 1.1.1.42). Catalysed by isocitrate dehydrogenase: EXU85_31980.

Reaction sequence 13
1) Chorismate <=> Anthranilate. Chorismate + Ammonia <=> Anthranilate + Pyruvate + H2O (R00985, EC 4.1.3.27). Catalysed by anthranilate synthase component I: EXU85_35015; anthranilate synthase component II: EXU85_09195, EXU85_35010. Alternatively: Chorismate + L-Glutamine <=> Anthranilate + Pyruvate + L-Glutamate (R00986, EC 4.1.3.27). Catalysed by anthranilate synthase component I: EXU85_35015; anthranilate synthase component II: EXU85_09195, EXU85_35010.
2) Anthranilate <=> N-(5-Phospho-D-ribosyl)anthranilate. N-(5-Phospho-D-ribosyl)anthranilate + Diphosphate <=> Anthranilate + 5-Phospho-alpha-D-ribose 1-diphosphate (R01073, EC 2.4.2.18). Catalysed by anthranilate phosphoribosyltransferase: trpD (EXU85_35000).
3) N-(5-Phospho-D-ribosyl)anthranilate <=> 1-(2-Carboxyphenylamino)-1-deoxy-D-ribulose 5-phosphate (R03509, EC 5.3.1.24). Catalysed by phosphoribosylanthranilate isomerase: EXU85_10860, EXU85_28065, EXU85_34990.
4) 1-(2-Carboxyphenylamino)-1-deoxy-D-ribulose 5-phosphate <=> Indoleglycerol phosphate. 1-(2-Carboxyphenylamino)-1-deoxy-D-ribulose 5-phosphate <=> Indoleglycerol phosphate + CO2 + H2O (R03508, EC 4.1.1.48). Catalysed by indole-3-glycerol phosphate synthase: trpC (EXU85_34995).
5) Indoleglycerol phosphate <=> L-Tryptophan. L-Serine + Indoleglycerol phosphate <=> L-Tryptophan + D-Glyceraldehyde 3-phosphate + H2O (R02722, EC 4.2.1.20). Catalysed by tryptophan synthase alpha chain: EXU85_34970; tryptophan synthase beta chain: trpB (EXU85_34975).

Reaction sequence 14
1) Uracil <=> 5,6-Dihydrouracil. 5,6-Dihydrouracil + NAD+ <=> Uracil + NADH + H+ (R00977, EC 1.3.1.1). Catalysed by dihydropyrimidine dehydrogenase (NAD+) subunit PreT: EXU85_15855; dihydropyrimidine dehydrogenase (NAD+) subunit PreA: preA (EXU85_15850).
2) 5,6-Dihydrouracil <=> 3-Ureidopropionate. 5,6-Dihydrouracil + H2O <=> 3-Ureidopropionate (R02269, EC 3.5.2.2). Catalysed by dihydropyrimidinase: hydA (EXU85_15865).
3) 3-Ureidopropionate <=> beta-Alanine. 3-Ureidopropionate + H2O <=> beta-Alanine + CO2 + Ammonia (R00905, EC 3.5.1.6). Catalysed by beta-ureidopropionase: EXU85_15860; beta-ureidopropionase / N-carbamoyl-L-amino-acid hydrolase: EXU85_16150.
4) New starting compound: Thymine <=> (R)-5,6-Dihydrothymine. (R)-5,6-Dihydrothymine + NAD+ <=> Thymine + NADH + H+ (R11026, EC 1.3.1.1). Catalysed by dihydropyrimidine dehydrogenase (NAD+) subunit PreT: EXU85_15855; dihydropyrimidine dehydrogenase (NAD+) subunit PreA: preA.
5) (R)-5,6-Dihydrothymine <=> (R)-3-Ureidoisobutyrate. (R)-5,6-Dihydrothymine + H2O <=> (R)-3-Ureidoisobutyrate (R03055, EC 3.5.2.2). Catalysed by dihydropyrimidinase: hydA.
6) (R)-3-Ureidoisobutyrate <=> (R)-3-Amino-2-methylpropanoate. (R)-3-Ureidoisobutyrate + H2O <=> (R)-3-Amino-2-methylpropanoate + CO2 + Ammonia (R04666, EC 3.5.1.6). Catalysed by beta-ureidopropionase: EXU85_15860; beta-ureidopropionase / N-carbamoyl-L-amino-acid hydrolase: EXU85_16150.

Reaction sequence 15
1) 2-Oxoglutarate + Enzyme N6-(lipoyl)lysine => [Dihydrolipoyllysine-residue succinyltransferase] S-succinyldihydrolipoyllysine. 2-Oxoglutarate + Thiamin diphosphate <=> 3-Carboxy-1-hydroxypropyl-ThPP + CO2 (R00621, EC 1.2.4.2). Catalysed by 2-oxoglutarate dehydrogenase E1 component: EXU85_33355. Then: 3-Carboxy-1-hydroxypropyl-ThPP + Enzyme N6-(lipoyl)lysine <=> [Dihydrolipoyllysine-residue succinyltransferase] S-succinyldihydrolipoyllysine + Thiamin diphosphate (R03316, EC 1.2.4.2). Catalysed by 2-oxoglutarate dehydrogenase E1 component: EXU85_33355. Alternatively: 2-Oxoglutarate + Enzyme N6-(lipoyl)lysine <=> [Dihydrolipoyllysine-residue succinyltransferase] S-succinyldihydrolipoyllysine + CO2 (R01700, EC 1.2.4.2). Catalysed by 2-oxoglutarate dehydrogenase E1 component: EXU85_33355.
2) [Dihydrolipoyllysine-residue succinyltransferase] S-succinyldihydrolipoyllysine => Succinyl-CoA + Enzyme N6-(dihydrolipoyl)lysine. Succinyl-CoA + Enzyme N6-(dihydrolipoyl)lysine <=> CoA + [Dihydrolipoyllysine-residue succinyltransferase] S-succinyldihydrolipoyllysine (R02570, EC 2.3.1.61). Catalysed by 2-oxoglutarate dehydrogenase E2 component (dihydrolipoamide succinyltransferase): EXU85_11585, odhB (EXU85_33360).
3) Enzyme N6-(dihydrolipoyl)lysine <=> Enzyme N6-(lipoyl)lysine. Enzyme N6-(dihydrolipoyl)lysine + NAD+ <=> Enzyme N6-(lipoyl)lysine + NADH + H+ (R07618, EC 1.8.1.4). Catalysed by dihydrolipoyl dehydrogenase: lpdA (EXU85_01645), lpdA (EXU85_31920).
4) Succinyl-CoA <=> Succinate. ATP + Succinate + CoA <=> ADP + Orthophosphate + Succinyl-CoA (R00405, EC 6.2.1.5). Catalysed by succinyl-CoA synthetase alpha subunit: sucD (EXU85_07655); succinyl-CoA synthetase beta subunit: sucC (EXU85_10930).
5) Succinate <=> Fumarate. Quinone + Succinate <=> Hydroquinone + Fumarate (R02164, EC 1.3.5.1). Catalysed by succinate dehydrogenase flavoprotein subunit: EXU85_01060; succinate dehydrogenase iron-sulfur subunit: EXU85_01065.
6) Fumarate <=> (S)-Malate. (S)-Malate <=> Fumarate + H2O (R01082, EC 4.2.1.2). Catalysed by fumarate hydratase, class II: fumC (EXU85_13280).
7) (S)-Malate <=> Oxaloacetate. (S)-Malate + NAD+ <=> Oxaloacetate + NADH + H+ (R00342, EC 1.1.1.37). Catalysed by malate dehydrogenase: mdh (EXU85_28980). Alternatively: (S)-Malate + Quinone <=> Oxaloacetate + Hydroquinone (R00361, EC 1.1.5.4). Catalysed by malate dehydrogenase (quinone): EXU85_13345.

Reaction sequence 16
1) L-Aspartate <=> 4-Phospho-L-aspartate. Reaction R00480 (EXU85_00440, EXU85_34350, thrA), as in step 1 of reaction sequence 10.
2) 4-Phospho-L-aspartate <=> L-Aspartate 4-semialdehyde. Reaction R02291 (EXU85_01140), as in step 2 of reaction sequence 10.
3) L-Aspartate 4-semialdehyde <=> L-Homoserine. L-Homoserine + NAD+ <=> L-Aspartate 4-semialdehyde + NADH + H+ (R01773, EC 1.1.1.3). Catalysed by bifunctional aspartokinase / homoserine dehydrogenase 1: thrA. Alternatively: L-Homoserine + NADP+ <=> L-Aspartate 4-semialdehyde + NADPH + H+ (R01775, EC 1.1.1.3). Catalysed by bifunctional aspartokinase / homoserine dehydrogenase 1: thrA.
4) L-Homoserine <=> O-Phospho-L-homoserine. ATP + L-Homoserine <=> ADP + O-Phospho-L-homoserine (R01771, EC 2.7.1.39). Catalysed by homoserine kinase: EXU85_04255.
5) O-Phospho-L-homoserine <=> L-Threonine. O-Phospho-L-homoserine + H2O <=> L-Threonine + Orthophosphate (R01466, EC 4.2.3.1). Catalysed by threonine synthase: EXU85_20845, thrC (EXU85_34720).

Reaction sequence 17 (genes listed for only part of it)
1) Geranylgeranyl diphosphate <=> Prephytoene diphosphate. 2 Geranylgeranyl diphosphate <=> Diphosphate + Prephytoene diphosphate (R02065, EC 2.5.1.32). Catalysed by 15-cis-phytoene synthase: EXU85_31580.
2) Prephytoene diphosphate <=> 15-cis-Phytoene. Prephytoene diphosphate <=> Diphosphate + 15-cis-Phytoene (R04218, EC 2.5.1.32). Catalysed by 15-cis-phytoene synthase: EXU85_31580.
3) 15-cis-Phytoene <=> 15,9'-dicis-Phytofluene. Reaction R09653.
4) 15,9'-dicis-Phytofluene <=> 9,15,9'-tricis-zeta-Carotene. Reaction R09654.
5) 9,15,9'-tricis-zeta-Carotene <=> 9,9'-dicis-zeta-Carotene. Reaction R09655.
6) 9,9'-dicis-zeta-Carotene <=> 7,9,9'-tricis-Neurosporene. Reaction R09656.
7) 7,9,9'-tricis-Neurosporene <=> 7,9,7',9'-tetracis-Lycopene. Reaction R09658.
8) 7,9,7',9'-tetracis-Lycopene <=> Lycopene. Reaction R07512.
9) From the product of step 2: 15-cis-Phytoene <=> all-trans-Phytofluene. 15-cis-Phytoene + Acceptor <=> all-trans-Phytofluene + Reduced acceptor (R09692, EC 1.3.99.28, 1.3.99.29, 1.3.99.31). Catalysed by phytoene desaturase: crtI (EXU85_31575).
10) all-trans-Phytofluene <=> all-trans-zeta-Carotene. all-trans-Phytofluene + Acceptor <=> all-trans-zeta-Carotene + Reduced acceptor (R04787, EC 1.3.99.28, 1.3.99.29, 1.3.99.31). Catalysed by phytoene desaturase: crtI.
11) all-trans-zeta-Carotene <=> all-trans-Neurosporene. all-trans-zeta-Carotene + Reduced acceptor + Oxygen <=> all-trans-Neurosporene + 2 H2O + Acceptor (R04798, EC 1.3.99.26, 1.3.99.28, 1.3.99.31). Catalysed by phytoene desaturase: crtI.
12) all-trans-Neurosporene <=> Lycopene. all-trans-Neurosporene + Reduced acceptor + Oxygen <=> Lycopene + Acceptor + 2 H2O (R04800, EC 1.3.99.26, 1.3.99.31). Catalysed by phytoene desaturase: crtI.

Reaction sequence 18 (genes listed for only part of it)
1) AMP <=> IMP. Reaction R00181.
2) IMP <=> Inosine. IMP + H2O <=> Inosine + Orthophosphate (R01126, EC 3.1.3.5). Catalysed by 5'-nucleotidase: EXU85_11580, EXU85_27290; 5'/3'-nucleotidase: surE (EXU85_20870).
3) From the substrate of step 1: AMP <=> Adenosine. AMP + H2O <=> Adenosine + Orthophosphate (R00183, EC 3.1.3.5). Catalysed by 5'-nucleotidase: EXU85_11580, EXU85_27290; 5'/3'-nucleotidase: surE.
4) Adenosine <=> Inosine. Adenosine + H2O <=> Inosine + Ammonia (R01560, EC 3.5.4.4). Catalysed by adenosine deaminase: EXU85_23835; purine-nucleoside/S-methyl-5'-thioadenosine phosphorylase / adenosine deaminase: pgeF (EXU85_27850).
5) Inosine <=> Hypoxanthine. Inosine + Orthophosphate <=> Hypoxanthine + alpha-D-Ribose 1-phosphate (R01863, EC 2.4.2.1). Catalysed by purine-nucleoside phosphorylase: EXU85_23490; purine-nucleoside/S-methyl-5'-thioadenosine phosphorylase / adenosine deaminase: pgeF.
6) Hypoxanthine <=> Xanthine. Hypoxanthine + NAD+ + H2O <=> Xanthine + NADH + H+ (R01768, EC 1.17.1.4). Catalysed by xanthine dehydrogenase YagR molybdenum-binding subunit: EXU85_17565, EXU85_32955; xanthine dehydrogenase YagS FAD-binding subunit: EXU85_17570, EXU85_32950; xanthine dehydrogenase small subunit: EXU85_15840; xanthine dehydrogenase large subunit: EXU85_15835; xanthine dehydrogenase YagT iron-sulfur-binding subunit: EXU85_17575, EXU85_32945.
7) Xanthine <=> Urate. Xanthine + NAD+ + H2O <=> Urate + NADH + H+ (R02103, EC 1.17.1.4). Catalysed by xanthine dehydrogenase YagR molybdenum-binding subunit: EXU85_17565, EXU85_32955; xanthine dehydrogenase YagS FAD-binding subunit: EXU85_17570, EXU85_32950; xanthine dehydrogenase small subunit: EXU85_15840; xanthine dehydrogenase large subunit: EXU85_15835; xanthine dehydrogenase YagT iron-sulfur-binding subunit: EXU85_17575, EXU85_32945.

Reaction sequence 19
1) L-Glutamate <=> N-Acetyl-L-glutamate. Acetyl-CoA + L-Glutamate <=> CoA + N-Acetyl-L-glutamate (R00259, EC 2.3.1.1). Catalysed by amino-acid N-acetyltransferase: EXU85_34455.
2) N-Acetyl-L-glutamate <=> N-Acetyl-L-glutamate 5-phosphate. ATP + N-Acetyl-L-glutamate <=> ADP + N-Acetyl-L-glutamate 5-phosphate (R02649, EC 2.7.2.8). Catalysed by acetylglutamate kinase: argB (EXU85_10040).
3) N-Acetyl-L-glutamate 5-phosphate <=> N-Acetyl-L-glutamate 5-semialdehyde. N-Acetyl-L-glutamate 5-semialdehyde + Orthophosphate + NADP+ <=> N-Acetyl-L-glutamate 5-phosphate + NADPH + H+ (R03443, EC 1.2.1.38). Catalysed by N-acetyl-gamma-glutamyl-phosphate reductase: EXU85_24900.
4) N-Acetyl-L-glutamate 5-semialdehyde <=> N-Acetylornithine. N-Acetylornithine + 2-Oxoglutarate <=> N-Acetyl-L-glutamate 5-semialdehyde + L-Glutamate (R02283, EC 2.6.1.11). Catalysed by acetylornithine/N-succinyldiaminopimelate aminotransferase: EXU85_10025.
5) N-Acetylornithine <=> L-Ornithine. N-Acetylornithine + H2O <=> Acetate + L-Ornithine (R00669, EC 3.5.1.16). Catalysed by acetylornithine deacetylase: EXU85_06260.

Reaction sequence 20
1) IMP <=> Xanthosine 5'-phosphate. IMP + NAD+ + H2O <=> Xanthosine 5'-phosphate + NADH + H+ (R01130, EC 1.1.1.205). Catalysed by IMP dehydrogenase: guaB (EXU85_10230).
2) Xanthosine 5'-phosphate <=> GMP. ATP + Xanthosine 5'-phosphate + Ammonia <=> AMP + Diphosphate + GMP (R01230, EC 6.3.5.2). Catalysed by GMP synthase (glutamine-hydrolysing): guaA (EXU85_19490). Alternatively: ATP + Xanthosine 5'-phosphate + L-Glutamine + H2O <=> AMP + Diphosphate + GMP + L-Glutamate (R01231, EC 6.3.5.2). Catalysed by GMP synthase (glutamine-hydrolysing): guaA.
3) GMP <=> GDP. ATP + GMP <=> ADP + GDP (R00332, EC 2.7.4.8). Catalysed by guanylate kinase: EXU85_34575.
4) GDP <=> GTP. ATP + GDP <=> ADP + GTP (R00330, EC 2.7.4.6). Catalysed by nucleoside-diphosphate kinase: EXU85_31950.

Reaction sequence 21
1) UMP <=> UDP. ATP + UMP <=> ADP + UDP (R00158, EC 2.7.4.22). Catalysed by uridylate kinase: EXU85_14140.
2) UDP <=> UTP. ATP + UDP <=> ADP + UTP (R00156, EC 2.7.4.6). Catalysed by nucleoside-diphosphate kinase: EXU85_31950.
3) UTP <=> CTP. ATP + UTP + Ammonia <=> ADP + Orthophosphate + CTP (R00571, EC 6.3.4.2). Catalysed by CTP synthase: EXU85_16070. Alternatively: ATP + UTP + L-Glutamine + H2O <=> ADP + Orthophosphate + CTP + L-Glutamate (R00573, EC 6.3.4.2). Catalysed by CTP synthase: EXU85_16070.
4) CTP <=> CDP. ATP + CDP <=> ADP + CTP (R00570, EC 2.7.4.6). Catalysed by nucleoside-diphosphate kinase: EXU85_31950.

Reaction sequence 22
1) Sedoheptulose 7-phosphate <=> D-glycero-beta-D-manno-Heptose 7-phosphate (R05645, EC 5.3.1.28). Catalysed by D-sedoheptulose 7-phosphate isomerase: lpcA (EXU85_02095), EXU85_13845.
2) D-glycero-beta-D-manno-Heptose 7-phosphate <=> D-glycero-beta-D-manno-Heptose 1,7-bisphosphate. ATP + D-glycero-beta-D-manno-Heptose 7-phosphate <=> ADP + D-glycero-beta-D-manno-Heptose 1,7-bisphosphate (R05646, EC 2.7.1.167). Catalysed by D-glycero-beta-D-manno-heptose-7-phosphate kinase: EXU85_04060.
3) D-glycero-beta-D-manno-Heptose 1,7-bisphosphate <=> D-glycero-beta-D-manno-Heptose 1-phosphate. D-glycero-beta-D-manno-Heptose 1,7-bisphosphate + H2O <=> D-glycero-beta-D-manno-Heptose 1-phosphate + Orthophosphate (R05647, EC 3.1.3.82). Catalysed by D-glycero-D-manno-heptose 1,7-bisphosphate phosphatase: EXU85_34670.
4) D-glycero-beta-D-manno-Heptose 1-phosphate <=> ADP-D-glycero-beta-D-manno-heptose. ATP + D-glycero-beta-D-manno-Heptose 1-phosphate <=> Diphosphate + ADP-D-glycero-beta-D-manno-heptose (R05644, EC 2.7.7.70). Catalysed by D-glycero-beta-D-manno-heptose 1-phosphate adenylyltransferase: rfaE2 (EXU85_26860).
5) ADP-D-glycero-beta-D-manno-heptose <=> ADP-L-glycero-beta-D-manno-heptose (R05176, EC 5.1.3.20). Catalysed by ADP-L-glycero-D-manno-heptose 6-epimerase: rfaD (EXU85_27760).

Reaction sequence 23
1) L-Aspartate <=> Iminoaspartate. L-Aspartate + Oxygen <=> Iminoaspartate + Hydrogen peroxide (R00481, EC 1.4.3.16). Catalysed by L-aspartate oxidase: nadB (EXU85_00200).
2) Iminoaspartate <=> Quinolinate. Quinolinate + 2 H2O + Orthophosphate <=> Iminoaspartate + Glycerone phosphate (R04292, EC 2.5.1.72). Catalysed by quinolinate synthase: nadA (EXU85_00215).
3) Quinolinate <=> Nicotinate D-ribonucleotide. Nicotinate D-ribonucleotide + Diphosphate + CO2 <=> Quinolinate + 5-Phospho-alpha-D-ribose 1-diphosphate (R03348, EC 2.4.2.19). Catalysed by nicotinate-nucleotide pyrophosphorylase (carboxylating): nadC (EXU85_00045).
4) Nicotinate D-ribonucleotide <=> Deamino-NAD+. ATP + Nicotinate D-ribonucleotide <=> Diphosphate + Deamino-NAD+ (R03005, EC 2.7.7.1, 2.7.7.18). Catalysed by nicotinate-nucleotide adenylyltransferase: EXU85_34570; HTH-type transcriptional regulator, transcriptional repressor of NAD biosynthesis genes: EXU85_02280.
5) Deamino-NAD+ <=> NAD+. ATP + Deamino-NAD+ + L-Glutamine + H2O <=> AMP + Diphosphate + NAD+ + L-Glutamate (R00257, EC 6.3.5.1). Catalysed by NAD+ synthase (glutamine-hydrolysing): EXU85_09095.

Reaction sequence 24
1) Pantothenate <=> D-4'-Phosphopantothenate. ATP + Pantothenate <=> ADP + D-4'-Phosphopantothenate (R03018, EC 2.7.1.33). Catalysed by type III pantothenate kinase: EXU85_11220, EXU85_25530.
2) D-4'-Phosphopantothenate <=> (R)-4'-Phosphopantothenoyl-L-cysteine. CTP + D-4'-Phosphopantothenate + L-Cysteine <=> CMP + Diphosphate + (R)-4'-Phosphopantothenoyl-L-cysteine (R04231, EC 6.3.2.5). Catalysed by phosphopantothenoylcysteine decarboxylase / phosphopantothenate---cysteine ligase: EXU85_02680, coaBC (EXU85_11260).
3) (R)-4'-Phosphopantothenoyl-L-cysteine <=> Pantetheine 4'-phosphate. (R)-4'-Phosphopantothenoyl-L-cysteine <=> Pantetheine 4'-phosphate + CO2 (R03269, EC 4.1.1.36). Catalysed by phosphopantothenoylcysteine decarboxylase / phosphopantothenate---cysteine ligase: EXU85_02680, coaBC.
4) Pantetheine 4'-phosphate <=> Dephospho-CoA. ATP + Pantetheine 4'-phosphate <=> Diphosphate + Dephospho-CoA (R03035, EC 2.7.7.3). Catalysed by pantetheine-phosphate adenylyltransferase: coaD (EXU85_12205).
5) Dephospho-CoA <=> CoA. ATP + Dephospho-CoA <=> ADP + CoA (R00130, EC 2.7.1.24). Catalysed by dephospho-CoA kinase: coaE (EXU85_06410).

Reaction sequence 25
1) Pimeloyl-[acyl-carrier protein] <=> 8-Amino-7-oxononanoate. Pimeloyl-[acyl-carrier protein] + L-Alanine <=> 8-Amino-7-oxononanoate + Acyl-carrier protein + CO2 (R10124, EC 2.3.1.47). Catalysed by 8-amino-7-oxononanoate synthase: EXU85_25740, EXU85_34485.
2) New starting compound: Pimeloyl-CoA <=> 8-Amino-7-oxononanoate. Pimeloyl-CoA + L-Alanine <=> 8-Amino-7-oxononanoate + CoA + CO2 (R03210, EC 2.3.1.47). Catalysed by 8-amino-7-oxononanoate synthase: EXU85_25740, EXU85_34485.
3) 8-Amino-7-oxononanoate <=> 7,8-Diaminononanoate. S-Adenosyl-L-methionine + 8-Amino-7-oxononanoate <=> S-Adenosyl-4-methylthio-2-oxobutanoate + 7,8-Diaminononanoate (R03231, EC 2.6.1.62). Catalysed by adenosylmethionine---8-amino-7-oxononanoate aminotransferase: bioA (EXU85_02910).
4) 7,8-Diaminononanoate <=> Dethiobiotin. ATP + 7,8-Diaminononanoate + CO2 <=> ADP + Orthophosphate + Dethiobiotin (R03182, EC 6.3.3.3). Catalysed by dethiobiotin synthetase: bioD (EXU85_34480).
5) Dethiobiotin <=> Biotin. Dethiobiotin + Sulfur donor + 2 S-Adenosyl-L-methionine + 2 e- + 2 H+ <=> Biotin + 2 L-Methionine + 2 5'-Deoxyadenosine (R01078, EC 2.8.1.6). Catalysed by biotin synthase: bioB (EXU85_14035).

Reaction sequence 26
1) D-Galacturonate <=> D-Tagaturonate (R01983, EC 5.3.1.12). Catalysed by glucuronate isomerase: uxaC (EXU85_21005), uxaC (EXU85_21130).
2) D-Tagaturonate <=> D-Altronate. D-Altronate + NAD+ <=> D-Tagaturonate + NADH + H+ (R02555, EC 1.1.1.58). Catalysed by tagaturonate reductase: EXU85_21020, EXU85_21120.
3) D-Altronate <=> 2-Dehydro-3-deoxy-D-gluconate. D-Altronate <=> 2-Dehydro-3-deoxy-D-gluconate + H2O (R01540, EC 4.2.1.7). Catalysed by altronate hydrolase: EXU85_07405, EXU85_21125.
4) 2-Dehydro-3-deoxy-D-gluconate <=> 2-Dehydro-3-deoxy-6-phospho-D-gluconate. ATP + 2-Dehydro-3-deoxy-D-gluconate <=> ADP + 2-Dehydro-3-deoxy-6-phospho-D-gluconate (R01541, EC 2.7.1.45). Catalysed by 2-dehydro-3-deoxygluconokinase: EXU85_21015, EXU85_21135.
5) 2-Dehydro-3-deoxy-6-phospho-D-gluconate <=> Pyruvate + D-Glyceraldehyde 3-phosphate. 2-Dehydro-3-deoxy-6-phospho-D-gluconate <=> D-Glyceraldehyde 3-phosphate + Pyruvate (R05605, EC 4.1.2.14). Catalysed by 2-dehydro-3-deoxyphosphogluconate aldolase / (4S)-4-hydroxy-2-oxoglutarate aldolase: EXU85_01995, EXU85_21140.

Reaction sequence 27
1) GTP <=> (8S)-3',8-Cyclo-7,8-dihydroguanosine 5'-triphosphate. GTP + S-Adenosyl-L-methionine + Reduced acceptor <=> (8S)-3',8-Cyclo-7,8-dihydroguanosine 5'-triphosphate + 5'-Deoxyadenosine + L-Methionine + Acceptor (R09394, EC 4.1.99.22). Catalysed by GTP 3',8-cyclase: moaA (EXU85_06050).
2) (8S)-3',8-Cyclo-7,8-dihydroguanosine 5'-triphosphate <=> Precursor Z. (8S)-3',8-Cyclo-7,8-dihydroguanosine 5'-triphosphate + H2O <=> Precursor Z + Diphosphate (R11372, EC 4.6.1.17). Catalysed by cyclic pyranopterin monophosphate synthase: moaC (EXU85_18865).
3) Precursor Z <=> Molybdopterin. Precursor Z + 2 Thiocarboxy-[sulfur-carrier protein] <=> Molybdopterin + 2 Sulfur-carrier protein (R09395, EC 2.8.1.12). Catalysed by molybdopterin synthase catalytic subunit: EXU85_10345.
4) Molybdopterin <=> Adenylated molybdopterin. ATP + Molybdopterin <=> Diphosphate + Adenylated molybdopterin (R09726, EC 2.7.7.75). Catalysed by molybdopterin adenylyltransferase: EXU85_01425.
5) Adenylated molybdopterin <=> Molybdoenzyme molybdenum cofactor. Adenylated molybdopterin + Molybdate <=> Molybdoenzyme molybdenum cofactor + AMP + H2O (R09735, EC 2.10.1.1). Catalysed by molybdopterin molybdotransferase: EXU85_18870.

Reaction sequence 28
1) D-Fructose 6-phosphate <=> D-Mannose 6-phosphate. D-Mannose 6-phosphate <=> D-Fructose 6-phosphate (R00772, EC 5.3.1.8). Catalysed by mannose-6-phosphate isomerase: EXU85_06305.
2) D-Mannose 6-phosphate <=> D-Mannose 1-phosphate (R01818, EC 5.4.2.8). Catalysed by phosphomannomutase: glmM (EXU85_19465).
3) D-Mannose 1-phosphate <=> GDP-mannose. GTP + D-Mannose 1-phosphate <=> Diphosphate + GDP-mannose (R00885, EC 2.7.7.13). Catalysed by mannose-1-phosphate guanylyltransferase: EXU85_00975.
4) GDP-mannose <=> GDP-4-dehydro-6-deoxy-D-mannose. GDP-mannose <=> GDP-4-dehydro-6-deoxy-D-mannose + H2O (R00888, EC 4.2.1.47). Catalysed by GDPmannose 4,6-dehydratase: gmd (EXU85_00140), EXU85_32645.
5) GDP-4-dehydro-6-deoxy-D-mannose <=> GDP-4-amino-4,6-dideoxy-alpha-D-mannose. GDP-4-amino-4,6-dideoxy-alpha-D-mannose + 2-Oxoglutarate <=> GDP-4-dehydro-6-deoxy-D-mannose + L-Glutamate (R10460, EC 2.6.1.102). Catalysed by perosamine synthetase: EXU85_24715.

Reaction sequence 29
1) L-Methionine <=> S-Adenosyl-L-methionine. Orthophosphate + Diphosphate + S-Adenosyl-L-methionine <=> ATP + L-Methionine + H2O (R00177, EC 2.5.1.6). Catalysed by S-adenosylmethionine synthetase: EXU85_07590.

This pathway is Metabolic pathways - Spirosoma sp. KCTC 42546.
KEGG pathway spik01100
